One subsystem of AGORA2 Escherichia coli P0298942 11, a genome-scale metabolic model of Escherichia coli P0298942 11, version 2.01: 15 reactions and 12 genes.

- L-Aspartate 4-semialdehyde + Pyruvate <-> 4-hydroxy-tetrahydrodipicolinate + H2O + H+ in the cytosol. 4-hydroxy-tetrahydrodipicolinate synthase, encoded by 1116148.3.3017.peg.
- 4-hydroxy-tetrahydrodipicolinate + H+ + NADH <-> H2O + NAD+ + 2,3,4,5-Tetrahydrodipicolinate in the cytosol. 4-hydroxy-tetrahydrodipicolinate reductase, encoded by 1116148.3.355.peg.
- H2O + Succinyl-CoA + 2,3,4,5-Tetrahydrodipicolinate -> CoA + N-Succinyl-2-L-amino-6-oxoheptanedioate in the cytosol. tetrahydrodipicolinate succinylase (EC 2.3.1.117), encoded by 1116148.3.496.peg.
- 2-Oxoglutarate + N-Succinyl-LL-2,6-diaminoheptanedioate <-> L-glutamate + N-Succinyl-2-L-amino-6-oxoheptanedioate in the cytosol. succinyldiaminopimelate transaminase (EC 2.6.1.17), encoded by 1116148.3.4031_8.peg.
- 5-Aminopentanoate + 2-Oxoglutarate <-> L-glutamate + 5-Oxopentanoate in the cytosol. 5-aminopentanoate:2-oxoglutarate aminotransferase (EC 2.6.1.48), no gene assigned.
- H2O + NAD+ + 5-Oxopentanoate <-> Glutarate + 2 H+ + NADH in the cytosol. glutarate-semialdehyde:NAD+ oxidoreductase (EC 1.2.1.20), no gene assigned.
- ATP + CoA + Glutarate -> ADP + glutaryl-CoA(5-) + phosphate in the cytosol. glutaryl-CoA synthetase (EC 6.2.1.6), no gene assigned.
- H2O + N6-Acetyl-LL-2,6-diaminoheptanedioate <-> LL-2,6-Diaminoheptanedioate + Acetate in the cytosol. N-acetyl-L,L-diaminopimelate deacetylase (EC 3.5.1.47), encoded by 1116148.3.4523_17.peg.
- LL-2,6-Diaminoheptanedioate <-> meso-2,6-Diaminoheptanedioate in the cytosol. diaminopimelate epimerase (EC 5.1.1.7), encoded by ECP029894211_RS03190.
- meso-2,6-Diaminoheptanedioate + H+ -> CO2 + L-lysine in the cytosol. diaminopimelate decarboxylase (EC 4.1.1.20), encoded by 1116148.3.2699_21.peg or 1116148.3.4541_22.peg.
- L-lysine <-> (3S)-3,6-Diaminohexanoate in the cytosol. Lysine 2,3-aminomutase (EC 5.4.3.2), encoded by ECP029894211_RS01465.
- H+ + L-lysine -> 1,5-Diaminopentane + CO2 in the cytosol. lysine decarboxylase (EC 4.1.1.18), encoded by ECP029894211_RS01630 or ECP029894211_RS21375.
- 1,5-Diaminopentane + 2-Oxoglutarate -> L-glutamate + H2O + H+ + Piperideine in the cytosol. Cadaverine aminotranferase, no gene assigned.
- 2 H2O + NAD+ + Piperideine -> 5-Aminopentanoate + H+ + NADH in the cytosol. Piperideine dehydrogenase (EC 1.5.1), no gene assigned.
- H2O + N-Succinyl-LL-2,6-diaminoheptanedioate -> LL-2,6-Diaminoheptanedioate + Succinate in the cytosol. succinyl-diaminopimelate desuccinylase (EC 3.5.1.18), encoded by 1116148.3.3010.peg.

Subsystem: Lysine metabolism